Model Exported from COBRA Toolbox (emilpaulitz/PCM): MetaCyc:ketogenesis
Organism: an organism or community that the file does not name
3 reactions and 10 genes.

1. acetyl-CoA:acetyl-CoA C-acetyltransferase, EC 2.3.1.16, 2.3.1.9
   2 [FA0705] CoA 2:0 [Acetyl coenzyme A] + 4 H+, proton ⇌ CoA + Acetoacetyl-CoA  (chloroplast)
   Genes: lcl_NC_050096.1_prot_NP_001148667.1_2603 or lcl_NC_050096.1_prot_NP_001266315.2_4310 or lcl_NC_050096.1_prot_XP_008676213.1_2604
   Note: Evidence and GPR from Uniprot or BRENDA

2. acetyl-CoA:acetoacetyl-CoA C-acetyltransferase (thioester-hydrolysing, carboxymethyl-forming), EC 2.3.3.10
   H2O, water + [FA0705] CoA 2:0 [Acetyl coenzyme A] + Acetoacetyl-CoA → CoA + (S)-3-Hydroxy-3-methylglutaryl-CoA  (chloroplast)
   Genes: Potri.003G120300 or Potri.001G111700 or Potri.003G120400
   Note: Evidence and GPR from Uniprot or BRENDA

3. (S)-3-hydroxy-3-methylglutaryl-CoA acetoacetate-lyase (acetyl-CoA-forming), EC 4.1.3.4
   (S)-3-Hydroxy-3-methylglutaryl-CoA → [FA0705] CoA 2:0 [Acetyl coenzyme A] + 4 H+, proton + Acetoacetate  (chloroplast)
   Genes: Potri.001G274100 or Potri.009G068600 or Potri.006G036800 or Potri.016G035100
   Note: Evidence and GPR from Uniprot or BRENDA

Genes: lcl_NC_050096.1_prot_NP_001148667.1_2603, lcl_NC_050096.1_prot_NP_001266315.2_4310, lcl_NC_050096.1_prot_XP_008676213.1_2604, Potri.001G274100, Potri.009G068600, Potri.006G036800, Potri.016G035100, Potri.003G120300, Potri.001G111700, Potri.003G120400